One subsystem of SRR9206076.asm1 (Gibbons-Lab/2021_microbiome_course_data), a genome-scale metabolic model of an organism or community that the file does not name: 3 reactions and 3 genes.
The model file names no subsystems; reactions are grouped by the subsystem or pathway that their identifiers have in BiGG, VMH, KEGG or MetaCyc, so a group may be only a fragment of its pathway.

1. Myo Inositol 1 phosphate synthase, EC 5.5.1.4
   D-Glucose 6-phosphate => 1D-myo-Inositol 1-phosphate  (cytosol)
   Genes: k141_318_18 or k141_374_15

2. 1D-myo-inositol-3-phosphate lyase (isomerizing), EC 5.5.1.4
   D-Glucose 6-phosphate <=> 1D-myo-Inositol 3-phosphate  (cytosol)
   Genes: k141_374_15

3. 1D-myo-Inositol 3-phosphate phosphohydrolase, EC 3.1.3.25
   H2O + 1D-myo-Inositol 3-phosphate => Myo-Inositol + Phosphate  (cytosol)
   Genes: k141_439_76

Subsystem: Inositol phosphate metabolism